Phenylalanine, tyrosine and tryptophan biosynthesis in Bacillus amyloliquefaciens XH7
Subsystem of Path2Models BMID000000140388, a genome-scale metabolic model of Bacillus amyloliquefaciens XH7. It holds 30 reactions and 22 genes.
The model assigns no subsystems; reactions are grouped by the KEGG pathway of their KEGG reaction, so a group may be only a fragment of its pathway. Arrows are two-way because the pipeline did not curate directions.

1. L-serine hydro-lyase [adding 1-C-(indol-3-yl)glycerol 3-phosphate; L-tryptophan and glyceraldehyde-3-phosphate-forming] (MNXR5139_i), EC 4.2.1.20
   H2O + D-glyceraldehyde 3-phosphate + L-tryptophan zwitterion <=> L-serine + (1S,2R)-1-C-(indol-3-yl)glycerol 3-phosphate(2-)  (intracellular)
   Genes: BAXH7_01179 or BAXH7_01180
   KEGG R02722

2. (1S,2R)-1-C-(indol-3-yl)glycerol 3-phosphate D-glyceraldehyde-3-phosphate-lyase (MNXR5141_i), EC 4.1.2.8, 4.2.1.20
   indole + D-glyceraldehyde 3-phosphate <=> (1S,2R)-1-C-(indol-3-yl)glycerol 3-phosphate(2-)  (intracellular)
   Genes: BAXH7_01180
   KEGG R02340

3. 1-(2-Carboxyphenylamino)-1-deoxy-D-ribulose-5-phosphate carboxy-lyase(cyclizing) (MNXR3091_i), EC 4.1.1.48
   H(+) + 1-(2-carboxylatophenylamino)-1-deoxy-D-ribulose 5-phosphate(3-) <=> CO(2) + H2O + (1S,2R)-1-C-(indol-3-yl)glycerol 3-phosphate(2-)  (intracellular)
   Genes: BAXH7_01177
   KEGG R03508

4. prephenate hydro-lyase (decarboxylating; phenylpyruvate-forming) (MNXR4404_i), EC 1.3.1.12, 4.2.1.51, 4.2.1.91
   H(+) + prephenate <=> CO(2) + H2O + keto-phenylpyruvate  (intracellular)
   Genes: BAXH7_02802
   KEGG R01373

5. L-arogenate hydro-lyase (decarboxylating; L-phenylalanine-forming) (MNXR8552_i), EC 4.2.1.51, 4.2.1.91
   H(+) + L-arogenate(1-) <=> CO(2) + H2O + L-phenylalanine  (intracellular)
   Genes: BAXH7_02802
   KEGG R00691

6. Prephenate:NAD+ oxidoreductase(decarboxylating) (MNXR4402_i), EC 1.3.1.12, 1.3.1.43, 1.3.1.52
   prephenate + NAD(+) <=> NADH(2-) + CO(2) + 3-(4-hydroxyphenyl)pyruvate  (intracellular)
   Genes: BAXH7_01182
   KEGG R01728

7. L-tyrosine:2-oxoglutarate aminotransferase (MNXR32524_i), EC 2.6.1.1, 2.6.1.5, 2.6.1.57, 2.6.1.9
   2-oxoglutarate + L-tyrosine zwitterion <=> 3-(4-hydroxyphenyl)pyruvate + L-glutamate  (intracellular)
   Genes: BAXH7_00931 or BAXH7_01210 or BAXH7_01181
   KEGG R00734

8. Prephenate:NADP+ oxidoreductase(decarboxylating) (MNXR4403_i), EC 1.3.1.13, 1.3.1.43
   CO(2) + 3-(4-hydroxyphenyl)pyruvate + NADPH <=> NADP(+) + prephenate  (intracellular)
   Genes: BAXH7_01182
   KEGG R01730

9. Shikimate:NADP+ 3-oxidoreductase (MNXR55917_i), EC 1.1.1.25, 1.1.1.282
   H(+) + NADPH + 3-Dehydroshikimate <=> NADP(+) + shikimate  (intracellular)
   Genes: BAXH7_00755 or BAXH7_02688
   KEGG R02413

10. ATP:shikimate 3-phosphotransferase (MNXR4842_i), EC 2.7.1.71
   H(+) + 3-phosphoshikimate + ADP <=> ATP + shikimate  (intracellular)
   Genes: BAXH7_00301
   KEGG R02412

11. Shikimate:pyrroloquinoline-quinone 3-oxidoreductase (MNXR59365_i), EC 1.1.5.8, 1.1.99.25
   3-Dehydroshikimate + pyrroloquinoline quinol(3-) <=> pyrroloquinoline quinone + shikimate  (intracellular)
   Genes: BAXH7_00755 or BAXH7_02688
   KEGG R02415

12. shikimate:NAD+ 3-oxidoreductase (MNXR56274_i), EC 1.1.1.-, 1.1.1.25, 1.1.1.282
   H(+) + NADH(2-) + 3-Dehydroshikimate <=> shikimate + NAD(+)  (intracellular)
   Genes: BAXH7_00755 or BAXH7_02688
   KEGG R06847

13. L-phenylalanine:NAD+ oxidoreductase (deaminating) (MNXR7121_i), EC 1.4.1.20, 1.4.1.9
   H2O + NAD(+) + L-phenylalanine <=> H(+) + NADH(2-) + NH4(+) + keto-phenylpyruvate  (intracellular)
   Genes: BAXH7_00931 or BAXH7_01181 or BAXH7_01210
   KEGG R00688

14. chorismate pyruvate-lyase (amino-accepting; anthranilate-forming) (MNXR729_i), EC 4.1.3.27
   H(+) + anthranilate + H2O + pyruvate <=> NH4(+) + chorismate(2-)  (intracellular)
   Genes: BAXH7_01175
   KEGG R00985

15. 5-O-(1-Carboxyvinyl)-3-phosphoshikimate phosphate-lyase (chorismate-forming) (MNXR1160_i), EC 4.2.3.5
   chorismate(2-) + phosphate <=> 5-O-(1-carboxylatovinyl)-3-phosphonatoshikimate  (intracellular)
   Genes: BAXH7_01172
   KEGG R01714

16. Phosphoenolpyruvate:3-phosphoshikimate 5-O-(1-carboxyvinyl)-transferase (MNXR4464_i), EC 2.5.1.19
   3-phosphoshikimate + phosphoenolpyruvate <=> 5-O-(1-carboxylatovinyl)-3-phosphonatoshikimate + phosphate  (intracellular)
   Genes: BAXH7_01183
   KEGG R03460

17. Chorismate pyruvate-lyase (amino-accepting) (MNXR32743_i), EC 4.1.3.27
   H(+) + anthranilate + pyruvate + L-glutamate <=> chorismate(2-) + L-glutamine zwitterion  (intracellular)
   Genes: BAXH7_01175
   KEGG R00986

18. Chorismate pyruvatemutase (MNXR1159_i), EC 5.4.99.5
   chorismate(2-) <=> prephenate  (intracellular)
   Genes: BAXH7_01174 or BAXH7_02803 or BAXH7_02998
   KEGG R01715

19. L-Phenylalanine:oxygen oxidoreductase (deaminating) (MNXR10200_i), EC 1.4.3.2
   H2O + dioxygen + L-phenylalanine <=> NH4(+) + keto-phenylpyruvate + hydrogen peroxide  (intracellular)
   Genes: BAXH7_00931 or BAXH7_01181 or BAXH7_01210
   KEGG R00689

20. L-Tyrosine:oxygen oxidoreductase (deaminating) (MNXR14134_i), EC 1.4.3.2
   H(+) + H2O + dioxygen + L-tyrosine zwitterion <=> H(+) + NH4(+) + 3-(4-hydroxyphenyl)pyruvate + hydrogen peroxide  (intracellular)
   Genes: BAXH7_00931 or BAXH7_01181 or BAXH7_01210
   KEGG R00729

21. L-tyrosine:pyruvate aminotransferase (MNXR18726_i), EC 2.6.1.58
   pyruvate + L-tyrosine zwitterion <=> 3-(4-hydroxyphenyl)pyruvate + L-alanine zwitterion  (intracellular)
   Genes: BAXH7_00931 or BAXH7_01181 or BAXH7_01210
   KEGG R09254

22. L-phenylalanine:pyruvate aminotransferase (MNXR8072_i), EC 2.6.1.58
   pyruvate + L-phenylalanine <=> keto-phenylpyruvate + L-alanine zwitterion  (intracellular)
   Genes: BAXH7_00931 or BAXH7_01181 or BAXH7_01210
   KEGG R00692

23. L-Phenylalanine:2-oxoglutarate aminotransferase (MNXR32168_i), EC 2.6.1.1, 2.6.1.24, 2.6.1.42, 2.6.1.5, 2.6.1.57, 2.6.1.58, 2.6.1.60, 2.6.1.7, 2.6.1.9
   2-oxoglutarate + L-phenylalanine <=> keto-phenylpyruvate + L-glutamate  (intracellular)
   Genes: BAXH7_01181 or BAXH7_00931 or BAXH7_01210
   KEGG R00694

24. L-serine hydro-lyase (adding indole; L-tryptophan-forming) (MNXR5140_i), EC 4.2.1.122, 4.2.1.20
   H2O + L-tryptophan zwitterion <=> indole + L-serine  (intracellular)
   Genes: BAXH7_01179 or BAXH7_01180
   KEGG R00674

25. Phosphoenolpyruvate:D-erythrose-4-phosphate C-(1-carboxyvinyl)transferase (phosphate hydrolysing, 2-carboxy-2-oxoethyl-forming) (MNXR1486_i), EC 2.5.1.54, 4.1.2.15
   H2O + D-erythrose 4-phosphate(2-) + phosphoenolpyruvate <=> 7-phospho-2-dehydro-3-deoxy-D-arabino-heptonate + phosphate  (intracellular)
   Genes: BAXH7_02998
   KEGG R01826

26. 2-Dehydro-3-deoxy-D-arabino-heptonate 7-phosphate phosphate-lyase (cyclyzing) (MNXR1594_i), EC 4.2.3.4, 4.6.1.3
   (-)-3-dehydroquinate + phosphate <=> 7-phospho-2-dehydro-3-deoxy-D-arabino-heptonate  (intracellular)
   Genes: BAXH7_01173
   KEGG R03083

27. N-(5-Phospho-D-ribosyl)anthranilate:pyrophosphate phosphoribosyl-transferase (MNXR55047_i), EC 2.4.2.18
   anthranilate + 5-phosphoribosyl diphosphate <=> diphosphate(3-) + N-(5-phosphonato-beta-D-ribosyl)anthranilate  (intracellular)
   Genes: BAXH7_01176
   KEGG R01073

28. N-(5-Phospho-beta-D-ribosyl)anthranilate ketol-isomerase (MNXR4422_i), EC 5.3.1.24
   N-(5-phosphonato-beta-D-ribosyl)anthranilate <=> 1-(2-carboxylatophenylamino)-1-deoxy-D-ribulose 5-phosphate(3-)  (intracellular)
   Genes: BAXH7_01178
   KEGG R03509

29. 3-Dehydroquinate hydro-lyase (MNXR55233_i), EC 4.2.1.10
   H2O + 3-Dehydroshikimate <=> (-)-3-dehydroquinate  (intracellular)
   Genes: BAXH7_00756
   KEGG R03084

30. 3-dehydroshikimate hydro-lyase (MNXR55234_i), EC 4.2.1.118
   3-Dehydroshikimate <=> H2O + 3,4-dihydroxybenzoate  (intracellular)
   Genes: BAXH7_00299
   KEGG R01627